One subsystem of iRC1080_updated (Total-RD/BioModTool), a genome-scale metabolic model of an organism or community that the file does not name: 26 reactions and 17 genes.

reaction | equation | compartment | EC | gene rule | PMID
chitobiosyldiphosphodolichol beta-mannosyltransferase | PP-Dol(-a1)GlcNAc(4-b1)GlcNAc + GDP-D-mannose -> PP-Dol(-a1)GlcNAc(4-b1)GlcNAc(4-b1)Man + GDP + H+ | cytosol | - | CRv4_Au5.s12.g3402.t1 | -
alpha-1,3-mannosyltransferase (doldpglcnacglcnacmanman) | PP-Dol(-a1)GlcNAc(4-b1)GlcNAc(4-b1)Man + GDP-D-mannose -> PP-Dol(-a1)GlcNAc(4-b1)GlcNAc(4-b1)Man(3-a1)Man + GDP + H+ | cytosol | - | CRv4_Au5.s14.g5384.t1 | -
alpha-1,6-mannosyltransferase (doldpglcnacglcnacman(man)man) | PP-Dol(-a1)GlcNAc(4-b1)GlcNAc(4-b1)Man(3-a1)Man + GDP-D-mannose -> PP-Dol(-a1)GlcNAc(4-b1)GlcNAc(4-b1)Man[(6-a1)Man](3-a1)Man + GDP + H+ | cytosol | - | CRv4_Au5.s14.g5384.t1 | -
alpha-1,2-mannosyltransferase (doldpglcnacglcnacman(man)manman) | PP-Dol(-a1)GlcNAc(4-b1)GlcNAc(4-b1)Man[(6-a1)Man](3-a1)Man + GDP-D-mannose -> PP-Dol(-a1)GlcNAc(4-b1)GlcNAc(4-b1)Man[(6-a1)Man](3-a1)Man(2-a1)Man + GDP + H+ | cytosol | - | CRv4_Au5.s14.g5384.t1 | -
alpha-1,2-mannosyltransferase (doldpglcnacglcnacman(man)manmanman) | PP-Dol(-a1)GlcNAc(4-b1)GlcNAc(4-b1)Man[(6-a1)Man](3-a1)Man(2-a1)Man + GDP-D-mannose -> PP-Dol(-a1)GlcNAc(4-b1)GlcNAc(4-b1)Man[(6-a1)Man](3-a1)Man(2-a1)Man(2-a1)Man + GDP + H+ | cytosol | - | CRv4_Au5.s14.g5384.t1 | -
dolichyl-phosphate-mannose-glycolipid alpha-mannosyltransferase (doldpglcnacglcnacman(manman)manmanman) | PP-Dol(-a1)GlcNAc(4-b1)GlcNAc(4-b1)Man[(6-a1)Man](3-a1)Man(2-a1)Man(2-a1)Man + Dolichyl phosphate D-mannose -> PP-Dol(-a1)GlcNAc(4-b1)GlcNAc(4-b1)Man[(6-a1)Man(3-a1)Man](3-a1)Man(2-a1)Man(2-a1)Man + Dolichol phosphate + H+ | cytosol | - | - | -
alpha-1,2-mannosyltransferase (doldpglcnacglcnacman(manmanman)manmanman) | PP-Dol(-a1)GlcNAc(4-b1)GlcNAc(4-b1)Man[(6-a1)Man(3-a1)Man](3-a1)Man(2-a1)Man(2-a1)Man + Dolichyl phosphate D-mannose -> PP-Dol(-a1)GlcNAc(4-b1)GlcNAc(4-b1)Man[(6-a1)Man(3-a1)Man(2-a1)Man](3-a1)Man(2-a1)Man(2-a1)Man + Dolichol phosphate + H+ | cytosol | - | CRv4_Au5.s14.g5384.t1 | -
dolichyl-phosphate-mannose-glycolipid alpha-mannosyltransferase (doldpglcnacglcnacman(man(man)manman)manmanman) | PP-Dol(-a1)GlcNAc(4-b1)GlcNAc(4-b1)Man[(6-a1)Man(3-a1)Man(2-a1)Man](3-a1)Man(2-a1)Man(2-a1)Man + Dolichyl phosphate D-mannose -> PP-Dol(-a1)GlcNAc(4-b1)GlcNAc(4-b1)Man[(6-a1)Man[(6-a1)Man](3-a1)Man(2-a1)Man](3-a1)Man(2-a1)Man(2-a1)Man + Dolichol phosphate + H+ | cytosol | - | - | -
alpha-1,2-mannosyltransferase (doldpglcnacglcnacman(man(manman)manman)manmanman) | PP-Dol(-a1)GlcNAc(4-b1)GlcNAc(4-b1)Man[(6-a1)Man[(6-a1)Man](3-a1)Man(2-a1)Man](3-a1)Man(2-a1)Man(2-a1)Man + Dolichyl phosphate D-mannose -> PP-Dol(-a1)GlcNAc(4-b1)GlcNAc(4-b1)Man[(6-a1)Man[(6-a1)Man(2-a1)Man](3-a1)Man(2-a1)Man](3-a1)Man(2-a1)Man(2-a1)Man + Dolichol phosphate + H+ | cytosol | - | CRv4_Au5.s14.g5384.t1 | -
alpha-1,3-glucosyltransferase (doldpglcnacglcnacman(man(manman)manman)manmanmanglc) | PP-Dol(-a1)GlcNAc(4-b1)GlcNAc(4-b1)Man[(6-a1)Man[(6-a1)Man(2-a1)Man](3-a1)Man(2-a1)Man](3-a1)Man(2-a1)Man(2-a1)Man + Dolichyl beta-D-glucosyl phosphate -> PP-Dol(-a1)GlcNAc(4-b1)GlcNAc(4-b1)Man[(6-a1)Man[(6-a1)Man(2-a1)Man](3-a1)Man(2-a1)Man](3-a1)Man(2-a1)Man(2-a1)Man(3-a1)Glc + Dolichol phosphate + H+ | cytosol | - | - | -
alpha-1,3-glucosyltransferase (doldpglcnacglcnacman(man(manman)manman)manmanmanglcglc) | PP-Dol(-a1)GlcNAc(4-b1)GlcNAc(4-b1)Man[(6-a1)Man[(6-a1)Man(2-a1)Man](3-a1)Man(2-a1)Man](3-a1)Man(2-a1)Man(2-a1)Man(3-a1)Glc + Dolichyl beta-D-glucosyl phosphate -> PP-Dol(-a1)GlcNAc(4-b1)GlcNAc(4-b1)Man[(6-a1)Man[(6-a1)Man(2-a1)Man](3-a1)Man(2-a1)Man](3-a1)Man(2-a1)Man(2-a1)Man(3-a1)Glc(3-a1)Glc + Dolichol phosphate + H+ | cytosol | - | - | -
alpha-1,2-glucosyltransferase (doldpglcnacglcnacman(man(manman)manman)manmanmanglcglcglc) | PP-Dol(-a1)GlcNAc(4-b1)GlcNAc(4-b1)Man[(6-a1)Man[(6-a1)Man(2-a1)Man](3-a1)Man(2-a1)Man](3-a1)Man(2-a1)Man(2-a1)Man(3-a1)Glc(3-a1)Glc + Dolichyl beta-D-glucosyl phosphate -> PP-Dol(-a1)GlcNAc(4-b1)GlcNAc(4-b1)Man[(6-a1)Man[(6-a1)Man(2-a1)Man](3-a1)Man(2-a1)Man](3-a1)Man(2-a1)Man(2-a1)Man(3-a1)Glc(3-a1)Glc(2-a1)Glc + Dolichol phosphate + H+ | cytosol | - | - | -
dolichyl-diphosphooligosaccharide-protein glycotransferase | protein-linked asparagine residue (N-glycosylation site) + PP-Dol(-a1)GlcNAc(4-b1)GlcNAc(4-b1)Man[(6-a1)Man[(6-a1)Man(2-a1)Man](3-a1)Man(2-a1)Man](3-a1)Man(2-a1)Man(2-a1)Man(3-a1)Glc(3-a1)Glc(2-a1)Glc -> Asn(-b1)GlcNAc(4-b1)GlcNAc(4-b1)Man[(6-a1)Man[(6-a1)Man(2-a1)Man](3-a1)Man(2-a1)Man](3-a1)Man(2-a1)Man(2-a1)Man(3-a1)Glc(3-a1)Glc(2-a1)Glc + Dolichyl diphosphate + 3 H+ | cytosol | - | (CRv4_Au5.s12.g3532.t1 and CRv4_Au5.s8.g14831.t1 and CRv4_Au5.s14.g5343.t1 and CRv4_Au5.s2.g9234.t1) or (CRv4_Au5.s12.g3532.t1 and CRv4_Au5.s8.g14831.t1 and CRv4_Au5.s14.g5343.t1 and CRv4_Au5.s7.g14042.t1) | -
mannosyl-oligosaccharide glucosidase (asnglcnacglcnacman(man(manman)manman)manmanmanglcglc) (glc-A) | Asn(-b1)GlcNAc(4-b1)GlcNAc(4-b1)Man[(6-a1)Man[(6-a1)Man(2-a1)Man](3-a1)Man(2-a1)Man](3-a1)Man(2-a1)Man(2-a1)Man(3-a1)Glc(3-a1)Glc(2-a1)Glc + H2O -> Asn(-b1)GlcNAc(4-b1)GlcNAc(4-b1)Man[(6-a1)Man[(6-a1)Man(2-a1)Man](3-a1)Man(2-a1)Man](3-a1)Man(2-a1)Man(2-a1)Man(3-a1)Glc(3-a1)Glc + alpha-D-glucose | cytosol | - | CRv4_Au5.s13.g4660.t1 | -
glucan 1,3-alpha-glucosidase (asnglcnacglcnacman(man(manman)manman)manmanmanglc) (glc-A) | Asn(-b1)GlcNAc(4-b1)GlcNAc(4-b1)Man[(6-a1)Man[(6-a1)Man(2-a1)Man](3-a1)Man(2-a1)Man](3-a1)Man(2-a1)Man(2-a1)Man(3-a1)Glc(3-a1)Glc + H2O -> Asn(-b1)GlcNAc(4-b1)GlcNAc(4-b1)Man[(6-a1)Man[(6-a1)Man(2-a1)Man](3-a1)Man(2-a1)Man](3-a1)Man(2-a1)Man(2-a1)Man(3-a1)Glc + alpha-D-glucose | cytosol | - | CRv4_Au5.s3.g10955.t1 | -
glucan 1,3-alpha-glucosidase (asnglcnacglcnacman(man(manman)manman)manmanman) (glc-A) | Asn(-b1)GlcNAc(4-b1)GlcNAc(4-b1)Man[(6-a1)Man[(6-a1)Man(2-a1)Man](3-a1)Man(2-a1)Man](3-a1)Man(2-a1)Man(2-a1)Man(3-a1)Glc + H2O -> Asn(-b1)GlcNAc(4-b1)GlcNAc(4-b1)Man[(6-a1)Man[(6-a1)Man(2-a1)Man](3-a1)Man(2-a1)Man](3-a1)Man(2-a1)Man(2-a1)Man + alpha-D-glucose | cytosol | - | CRv4_Au5.s3.g10955.t1 | -
mannosyl-oligosaccharide 1,2-alpha-mannosidase (asnglcnacglcnacman(man(man)man)man) | Asn(-b1)GlcNAc(4-b1)GlcNAc(4-b1)Man[(6-a1)Man[(6-a1)Man(2-a1)Man](3-a1)Man(2-a1)Man](3-a1)Man(2-a1)Man(2-a1)Man + 4 H2O -> Asn(-b1)GlcNAc(4-b1)GlcNAc(4-b1)Man[(6-a1)Man[(6-a1)Man](3-a1)Man](3-a1)Man + 4 D-Mannose | cytosol | - | CRv4_Au5.s7.g14169.t1 | -
mannosyl-oligosaccharide 1,3-1,6-alpha-mannosidase (asnglcnacglcnacman(man)man) | Asn(-b1)GlcNAc(4-b1)GlcNAc(4-b1)Man[(6-a1)Man[(6-a1)Man](3-a1)Man](3-a1)Man + 2 H2O -> Asn(-b1)GlcNAc(4-b1)GlcNAc(4-b1)Man[(6-a1)Man](3-a1)Man + 2 D-Mannose | cytosol | - | CRv4_Au5.s10.g404.t1 | -
glucan 1,3-alpha-glucosidase (asnglcnacglcnacman(man(manman)manman)manmanman) (glc-B) | Asn(-b1)GlcNAc(4-b1)GlcNAc(4-b1)Man[(6-a1)Man[(6-a1)Man(2-a1)Man](3-a1)Man(2-a1)Man](3-a1)Man(2-a1)Man(2-a1)Man(3-a1)Glc + H2O -> Asn(-b1)GlcNAc(4-b1)GlcNAc(4-b1)Man[(6-a1)Man[(6-a1)Man(2-a1)Man](3-a1)Man(2-a1)Man](3-a1)Man(2-a1)Man(2-a1)Man + beta-D-glucose | cytosol | - | CRv4_Au5.s3.g10955.t1 | -
glucan 1,3-alpha-glucosidase (asnglcnacglcnacman(man(manman)manman)manmanmanglc) (glc-B) | Asn(-b1)GlcNAc(4-b1)GlcNAc(4-b1)Man[(6-a1)Man[(6-a1)Man(2-a1)Man](3-a1)Man(2-a1)Man](3-a1)Man(2-a1)Man(2-a1)Man(3-a1)Glc(3-a1)Glc + H2O -> Asn(-b1)GlcNAc(4-b1)GlcNAc(4-b1)Man[(6-a1)Man[(6-a1)Man(2-a1)Man](3-a1)Man(2-a1)Man](3-a1)Man(2-a1)Man(2-a1)Man(3-a1)Glc + beta-D-glucose | cytosol | - | CRv4_Au5.s3.g10955.t1 | -
mannosyl-oligosaccharide glucosidase (asnglcnacglcnacman(man(manman)manman)manmanmanglcglc) (glc-B) | Asn(-b1)GlcNAc(4-b1)GlcNAc(4-b1)Man[(6-a1)Man[(6-a1)Man(2-a1)Man](3-a1)Man(2-a1)Man](3-a1)Man(2-a1)Man(2-a1)Man(3-a1)Glc(3-a1)Glc(2-a1)Glc + H2O -> Asn(-b1)GlcNAc(4-b1)GlcNAc(4-b1)Man[(6-a1)Man[(6-a1)Man(2-a1)Man](3-a1)Man(2-a1)Man](3-a1)Man(2-a1)Man(2-a1)Man(3-a1)Glc(3-a1)Glc + beta-D-glucose | cytosol | - | CRv4_Au5.s13.g4660.t1 | -
dolichyl-diphosphate phosphohydrolase | Dolichyl diphosphate + H2O -> Dolichol phosphate + H+ + Phosphate | cytosol | 3.6.1.43 | CRv4_Au5.s6.g13302.t1 | -
dolichyl-phosphate beta-D-mannosyltransferase | Dolichol phosphate + GDP-D-mannose -> Dolichyl phosphate D-mannose + GDP | cytosol | - | CRv4_Au5.s3.g10178.t1 | -
UDP-GlcNAc:dolichyl-phosphate N-acetylglucosaminephosphotransferase | Dolichol phosphate + 2 H+ + UDP-N-acetyl-D-glucosamine -> PP-Dol(-a1)GlcNAc + UMP | cytosol | - | CRv4_Au5.s16.g6321.t1 | -
UDP-GlcNAc:dolichyl-pyrophosphoryl-GlcNAc GlcNAc transferase | PP-Dol(-a1)GlcNAc + UDP-N-acetyl-D-glucosamine -> PP-Dol(-a1)GlcNAc(4-b1)GlcNAc + H+ + UDP | cytosol | - | CRv4_Au5.s13.g4777.t1 or CRv4_Au5.s16.g6452.t1 | -
dolichyl-phosphate beta-glucosyltransferase | Dolichol phosphate + UDP-glucose -> Dolichyl beta-D-glucosyl phosphate + UDP | cytosol | 2.4.1.117 | CRv4_Au5.s16.g6119.t1 | -

Genes: CRv4_Au5.s12.g3402.t1, CRv4_Au5.s12.g3532.t1, CRv4_Au5.s8.g14831.t1, CRv4_Au5.s14.g5343.t1, CRv4_Au5.s2.g9234.t1, CRv4_Au5.s7.g14042.t1, CRv4_Au5.s6.g13302.t1, CRv4_Au5.s3.g10178.t1, CRv4_Au5.s14.g5384.t1, CRv4_Au5.s16.g6321.t1, CRv4_Au5.s13.g4777.t1, CRv4_Au5.s16.g6452.t1, CRv4_Au5.s13.g4660.t1, CRv4_Au5.s3.g10955.t1, CRv4_Au5.s7.g14169.t1, CRv4_Au5.s10.g404.t1, CRv4_Au5.s16.g6119.t1

Subsystem: N-Glycan biosynthesis